1069640.6 (emmamglass/ProbioticsAndWomensHealth): Glycerophospholipid metabolism
Organism: Sneathia vaginalis
7 reactions and 6 genes.
The model file names no subsystems; reactions are grouped by the subsystem or pathway that their identifiers have in BiGG, VMH, KEGG or MetaCyc, so a group may be only a fragment of its pathway.
Identifiers like smf:Smon_0592 are KEGG genes, often of other species, which seem to stand in for this genome's matching genes.

1. CTP:phosphatidate cytidyltransferase (rxn06043_c), EC 2.7.7.41
   1,2-diacyl-sn-glycerol 3-phosphate + CTP <-> CDP-diacylglycerol + PPi  (cytosol)
   Genes: smf:Smon_0592

2. CDPdiacylglycerol:sn-glycerol-3-phosphate 3-phosphatidyltransferase (rxn06045_c), EC 2.7.8.5
   Glycerol-3-phosphate + CDP-diacylglycerol <-> CMP + H+ + Phosphatidylglycerophosphate  (cytosol)
   Genes: sns:VC03_02640

3. Phosphatidylglycerophosphate phosphohydrolase (rxn06080_c), EC 3.1.3.27
   Phosphatidylglycerophosphate + H2O <-> Phosphatidylglycerol + Phosphate  (cytosol)
   Genes: leq:BCB68_06300

4. cardiolipin synthase (rxn07267_c), EC 2.7.8.-
   2 Phosphatidylglycerol <-> Glycerol + Cardiolipin  (cytosol)
   Genes: anr:Ana3638_18280

5. Phsophatidyl-L-serine carboxy-lyase (rxn06090_c), EC 4.1.1.65
   ps_BS + H+ <-> Phosphatidylethanolamine + CO2  (cytosol)
   Genes: lbj:LBJ_1632

6. 1.1.1.8-RXN (rxn37873_c), EC 1.1.1.94
   Glycerol-3-phosphate + NAD <-> NADH + H+ + Glycerone-phosphate  (cytosol)
   Genes: sns:VC03_02545

7. Glycerol-3-Phosphate Dehydrogenase (Nad(P)+)-(Nadp) (rxn31786_c), EC 1.1.1.94
   NADP + Glycerol-3-phosphate <-> NADPH + H+ + Glycerone-phosphate  (cytosol)
   Genes: sns:VC03_02545